Recon2.2_FBC_trimmed_final (PhysiCelldFBA/dfba_sbml_models): Reactions with no subsystem (part 1 of 2)
Organism: an organism or community that the file does not name
247 reactions and 177 genes.

1. N-Acetylneuraminate lyase (reversible)
   N-acetylneuraminate <-> aldehydo-N-acetyl-D-mannosamine + pyruvate  (cytoplasm)

2. 2-Oxopropanal:NADP+ oxidoreductase Pyruvate metabolism EC:1.2.1.49
   water + methylglyoxal + NADP(3-) <-> 2 proton + NADPH(4-) + pyruvate  (cytoplasm)

3. glutathione oxidoreductase
   glutathione disulfide(2-) + proton + NADPH(4-) -> 2 glutathionate(1-) + NADP(3-)  (cytoplasm)
   Genes: HGNC_4623

4. glutathione:NAD+ oxidoreductase Glutamate metabolism EC:1.8.1.7
   2 glutathionate(1-) + NAD(1-) <-> glutathione disulfide(2-) + proton + NADH(2-)  (cytoplasm)
   Genes: HGNC_4623

5. Thioredoxin (ubiquinone 10) reductase (NADH)
   proton + NADH(2-) + coenzyme Q10 -> NAD(1-) + ubiquinol-10  (cytoplasm)
   Genes: HGNC_12437

6. alcohol dehydrogenase (L-1,2-propanediol)
   (S)-propane-1,2-diol + NAD(1-) -> proton + (S)-lactaldehyde + NADH(2-)  (cytoplasm)
   Genes: HGNC_16354 or (HGNC_249 and HGNC_250) or (HGNC_249 and HGNC_251) or HGNC_249 or (HGNC_250 and HGNC_251) or HGNC_250 or HGNC_251 or HGNC_252 or HGNC_253 or HGNC_255 or HGNC_256 or HGNC_28697

7. CMP-N-acetylneuraminate,ferrocytochrome-b5:oxygen oxidoreductase (N-acetyl-hydroxylating) Aminosugars metabolism EC:1.14.18.2
   CMP-N-acetyl-beta-neuraminate(2-) + proton + NADH(2-) + dioxygen <-> CMP-N-glycoloyl-beta-neuraminate(2-) + water + NAD(1-)  (cytoplasm)

8. cytidine monophospho-N-acetylneuraminic acid hydroxylase  EC:1.14.18.2
   CMP-N-acetyl-beta-neuraminate(2-) + proton + NADPH(4-) + dioxygen <-> CMP-N-glycoloyl-beta-neuraminate(2-) + water + NADP(3-)  (cytoplasm)

9. CTP:N-acylneuraminate cytidylyltransferase Aminosugars metabolism EC:2.7.7.43
   N-glycoloylneuraminate + CTP(4-) <-> CMP-N-glycoloyl-beta-neuraminate(2-) + diphosphate(3-)  (cytoplasm)
   Genes: HGNC_18290

10. nicotinamide-nucleotide adenylyltransferase
   ATP(4-) + proton + NMN(-) <-> NAD(1-) + diphosphate(3-)  (cytoplasm)
   Genes: HGNC_16789 or HGNC_20989

11. N-acetylneuraminate,ferrocytochrome-b5:oxygen oxidoreductase (N-acetyl-hydroxylating) Aminosugars metabolism EC:1.14.18.2
   3 N-acetylneuraminate + water + NAD(1-) + dioxygen <-> 3 N-glycoloylneuraminate + proton + NADH(2-)  (cytoplasm)

12. p-cumic alcohol:NAD+ oxidoreductase Glycine, serine and threonine metabolism EC:1.2.1.8
   betaine aldehyde + water + NAD(1-) <-> glycine betaine + 2 proton + NADH(2-)  (cytoplasm)
   Genes: HGNC_877

13. p-Cumic alcohol:NADP+ oxidoreductase Glycine, serine and threonine metabolism EC:1.2.1.8
   betaine aldehyde + water + NADP(3-) <-> glycine betaine + 2 proton + NADPH(4-)  (cytoplasm)
   Genes: HGNC_877

14. Thioredoxin (ubiquinone 10) reductase (NADPH)
   proton + NADPH(4-) + coenzyme Q10 -> NADP(3-) + ubiquinol-10  (cytoplasm)
   Genes: HGNC_12437

15. Isocitrate:NADP+ oxidoreductase (decarboxylating) Citrate cycle (TCA cycle) EC:1.1.1.42
   isocitrate(3-) + NADP(3-) <-> oxalatosuccinate(3-) + proton + NADPH(4-)  (cytoplasm)
   Genes: HGNC_5382

16. Oxalosuccinate:NADP+ oxidoreductase (decarboxylating) Citrate cycle (TCA cycle) EC:1.1.1.42
   oxalatosuccinate(3-) + proton -> 2-oxoglutarate(2-) + carbon dioxide  (cytoplasm)
   Genes: HGNC_5382

17. Aldehyde:NADP+ oxidoreductase Phenylalanine metabolism EC:1.2.1.5
   water + NADP(3-) + phenylacetaldehyde <-> 2 proton + NADPH(4-) + phenylacetate  (cytoplasm)
   Genes: HGNC_405 or HGNC_409 or HGNC_410 or HGNC_411

18. trans-4-Hydroxy-L-proline:NADP+ 5-oxidoreductase Arginine and proline metabolism EC:1.5.1.2
   trans-4-hydroxy-L-proline + NADP(3-) <-> (3R,5S)-1-pyrroline-3-hydroxy-5-carboxylic acid + 2 proton + NADPH(4-)  (cytoplasm)
   Genes: HGNC_30262 or HGNC_9721

19. trans-4-Hydroxy-L-proline:NAD+ 5-oxidoreductase Arginine and proline metabolism EC:1.5.1.2
   trans-4-hydroxy-L-proline + NAD(1-) <-> (3R,5S)-1-pyrroline-3-hydroxy-5-carboxylic acid + 2 proton + NADH(2-)  (cytoplasm)
   Genes: HGNC_17325

20. Gentisate aldehyde:NAD+ oxidoreductase Tyrosine metabolism EC:1.2.1.29, EC 1.2.3.1
   2,5-dihydroxybenzaldehyde + water + NAD(1-) <-> 2,5-dihydroxybenzoate + 2 proton + NADH(2-)  (cytoplasm)

21. (S)-Methylmalonate semialdehyde:NAD+ oxidoreductase Valine, leucine and isoleucine degradation EC:1.2.1.3
   2-methyl-3-oxopropanoate + water + NAD(1-) <-> methylmalonic acid + 2 proton + NADH(2-)  (cytoplasm)
   Genes: HGNC_403 or HGNC_404 or HGNC_407 or HGNC_412 or HGNC_877

22. 2-Aminomuconate semialdehyde:NAD+ 6-oxidoreductase Tryptophan metabolism EC:1.2.1.32
   2-aminomuconate 6-semialdehyde(1-) + water + NAD(1-) <-> 2-aminomuconate(2-) + 2 proton + NADH(2-)  (cytoplasm)

23. 5-Hydroxyindoleacetaldehyde:NAD+ oxidoreductase Tryptophan metabolism EC:1.2.1.3
   (5-hydroxyindol-3-yl)acetaldehyde + water + NAD(1-) <-> (5-hydroxyindol-3-yl)acetic acid + 2 proton + NADH(2-)  (cytoplasm)
   Genes: HGNC_403 or HGNC_407 or HGNC_412 or HGNC_877

24. S-(hydroxymethyl)glutathione dehydrogenase Methane metabolism EC:1.1.1.284
   S-(hydroxymethyl)glutathione(1-) + NAD(1-) <-> S-formylglutathionate(1-) + proton + NADH(2-)  (cytoplasm)
   Genes: HGNC_253

25. RE3347
   FAD + proton + NADH(2-) <-> FADH2(2-) + NAD(1-)  (cytoplasm)

26. Butyryl-[acyl-carrier protein]:malonyl-CoA C-acyltransferase(decarboxylating, oxoacyl- and enoyl-reducing and thioester-hydrolysing) Fatty acid biosynthesis EC:2.1.3.85
   Butyryl-[acp] + NADP(3-) <-> But-2-enoyl-ACP + proton + NADPH(4-)  (cytoplasm)
   Genes: HGNC_3594

27. (3R)-3-Hydroxybutanoyl-[acyl-carrier-protein] hydro-lyase Fatty acid biosynthesis EC:2.3.1.85
   (R)-3-Hydroxybutanoyl-ACP <-> But-2-enoyl-ACP + water  (cytoplasm)
   Genes: HGNC_3594

28. (3R)-3-Hydroxybutanoyl-[acyl-carrier protein]:NADP+ oxidoreductase Fatty acid biosynthesis EC:2.3.1.85
   (R)-3-Hydroxybutanoyl-ACP + NADP(3-) <-> Acetoacetyl-ACP + proton + NADPH(4-)  (cytoplasm)
   Genes: HGNC_3594

29. Acyl-[acyl-carrier-protein]:malonyl-[acyl-carrier-protein] C-acyltransferase (decarboxylating) Fatty acid biosynthesis EC:2.3.1.85
   acetyl-[acyl-carrier protein] + carboxyacetyl-[acyl-carrier protein] <-> acyl-carrier protein + Acetoacetyl-ACP + carbon dioxide  (cytoplasm)
   Genes: HGNC_3594

30. fatty-acyl-ACP hydrolase
   water + myristoyl-[acyl-carrier protein] <-> acyl-carrier protein + proton + myristate  (cytoplasm)
   Genes: HGNC_25625

31. butyryl-[acyl-carrier protein]:malonyl-[acyl-carrier-protein] C-acyltransferase (decarboxylating) Fatty acid biosynthesis EC:2.3.1.85
   Butyryl-[acp] + carboxyacetyl-[acyl-carrier protein] <-> acyl-carrier protein + 3-Oxohexanoyl-ACP + carbon dioxide  (cytoplasm)
   Genes: HGNC_3594

32. hexanoyl-[acyl-carrier protein]:malonyl-[acyl-carrier-protein] C-acyltransferase (decarboxylating) Fatty acid biosynthesis EC:2.3.1.85
   Hexanoyl-[acp] + carboxyacetyl-[acyl-carrier protein] <-> acyl-carrier protein + 3-Oxooctanoyl-ACP + carbon dioxide  (cytoplasm)
   Genes: HGNC_3594

33. Octanoyl-[acyl-carrier protein]:malonyl-[acyl-carrier-protein] C-acyltransferase (decarboxylating) Fatty acid biosynthesis EC:2.3.1.85
   octanoyl-[acyl-carrier protein] + carboxyacetyl-[acyl-carrier protein] <-> acyl-carrier protein + 3-Oxodecanoyl-ACP + carbon dioxide  (cytoplasm)
   Genes: HGNC_3594

34. Decanoyl-[acyl-carrier protein]:malonyl-[acyl-carrier-protein] C-acyltransferase (decarboxylating) Fatty acid biosynthesis EC:2.3.1.85
   decanoyl-[acyl-carrier protein] + carboxyacetyl-[acyl-carrier protein] <-> acyl-carrier protein + 3-Oxododecanoyl-ACP + carbon dioxide  (cytoplasm)
   Genes: HGNC_3594

35. Tetradecanoyl-[acyl-carrier protein]:malonyl-[acyl-carrier-protein] C-acyltransferase (decarboxylating) Fatty acid biosynthesis EC:2.3.1.85
   carboxyacetyl-[acyl-carrier protein] + myristoyl-[acyl-carrier protein] <-> acyl-carrier protein + 3-Oxohexadecanoyl-ACP + carbon dioxide  (cytoplasm)
   Genes: HGNC_3594

36. (3R)-3-Hydroxypalmitoyl-[acyl-carrier-protein]:NADP+ oxidoreductase Fatty acid biosynthesis EC:2.3.1.85
   (R)-3-Hydroxypalmitoyl-ACP + NADP(3-) <-> 3-Oxohexadecanoyl-ACP + proton + NADPH(4-)  (cytoplasm)
   Genes: HGNC_3594

37. (3R)-3-Hydroxydecanoyl-[acyl-carrier-protein]:NADP+ oxidoreductase Fatty acid biosynthesis EC:2.3.1.85
   (R)-3-Hydroxydecanoyl-ACP + NADP(3-) <-> 3-Oxodecanoyl-ACP + proton + NADPH(4-)  (cytoplasm)
   Genes: HGNC_3594

38. (3R)-3-Hydroxyoctanoyl-[acyl-carrier-protein]:NADP+ oxidoreductase Fatty acid biosynthesis EC:2.3.1.85
   (R)-3-Hydroxyoctanoyl-ACP + NADP(3-) <-> 3-Oxooctanoyl-ACP + proton + NADPH(4-)  (cytoplasm)
   Genes: HGNC_3594

39. Dodecanoyl-[acyl-carrier protein]: malonyl-CoA C-acyltransferase(decarboxylating, oxoacyl- and enoyl-reducing and thioester-hydrolysing) Fatty acid biosynthesis EC:2.3.1.85
   Dodecanoyl-[acyl-carrier protein] + NADP(3-) <-> (2E)-Dodecenoyl-ACP + proton + NADPH(4-)  (cytoplasm)
   Genes: HGNC_3594

40. (3R)-3-Hydroxybutanoyl-[acyl-carrier-protein] hydro-lyase Fatty acid biosynthesis EC:2.3.1.85
   D-3-Hydroxydodecanoyl-ACP <-> (2E)-Dodecenoyl-ACP + water  (cytoplasm)
   Genes: HGNC_3594

41. (3R)-3-Hydroxyhexanoyl-[acyl-carrier-protein]:NADP+ oxidoreductase Fatty acid biosynthesis EC:2.3.1.85
   D-3-Hydroxyhexanoyl-ACP + NADP(3-) <-> 3-Oxohexanoyl-ACP + proton + NADPH(4-)  (cytoplasm)
   Genes: HGNC_3594

42. Hexanoyl-[acyl-carrier protein]:oxoacyl- and enoyl-reducing and thioester-hydrolysing) Fatty acid biosynthesis EC:2.3.1.85
   Hexanoyl-[acp] + NADP(3-) <-> (2E)-Hexenoyl-ACP + proton + NADPH(4-)  (cytoplasm)
   Genes: HGNC_3594

43. (3R)-3-Hydroxybutanoyl-[acyl-carrier-protein] hydro-lyase Fatty acid biosynthesis EC:2.3.1.85
   D-3-Hydroxyhexanoyl-ACP <-> (2E)-Hexenoyl-ACP + water  (cytoplasm)
   Genes: HGNC_3594

44. Octanoyl-[acyl-carrier protein]:malonyl-CoA C-acyltransferase(decarboxylating, oxoacyl- and enoyl-reducing and thioester-hydrolysing) Fatty acid biosynthesis EC:2.3.1.85
   octanoyl-[acyl-carrier protein] + NADP(3-) <-> (2E)-Octenoyl-ACP + proton + NADPH(4-)  (cytoplasm)
   Genes: HGNC_3594

45. (3R)-3-Hydroxybutanoyl-[acyl-carrier-protein] hydro-lyase; (3R)-3-Hydroxyoctanoyl-[acyl-carrier-protein] hydro-lyase Fatty acid biosynthesis EC:2.3.1.85
   (R)-3-Hydroxyoctanoyl-ACP <-> (2E)-Octenoyl-ACP + water  (cytoplasm)
   Genes: HGNC_3594

46. Decanoyl-[acyl-carrier protein]:malonyl-CoA C-acyltransferase(decarboxylating, oxoacyl- and enoyl-reducing and thioester-hydrolysing) Fatty acid biosynthesis EC:2.3.1.85
   decanoyl-[acyl-carrier protein] + NADP(3-) <-> (2E)-Decenoyl-ACP + proton + NADPH(4-)  (cytoplasm)
   Genes: HGNC_3594

47. (3R)-3-Hydroxybutanoyl-[acyl-carrier-protein] hydro-lyase Fatty acid biosynthesis EC:2.3.1.85
   (R)-3-Hydroxydecanoyl-ACP <-> (2E)-Decenoyl-ACP + water  (cytoplasm)
   Genes: HGNC_3594

48. (3R)-3-Hydroxydodecanoyl-[acyl-carrier-protein]:NADP+ oxidoreductase Fatty acid biosynthesis EC:2.3.1.85
   D-3-Hydroxydodecanoyl-ACP + NADP(3-) <-> 3-Oxododecanoyl-ACP + proton + NADPH(4-)  (cytoplasm)
   Genes: HGNC_3594

49. Hexadecanoyl-[acyl-carrier protein:malonyl-CoA C-acyltransferase(decarboxylating, oxoacyl- and enoyl-reducing and thioester-hydrolysing) Fatty acid biosynthesis EC:2.3.1.85
   NADP(3-) + palmitoyl-[acyl-carrier protein] <-> proton + trans-Hexadec-2-enoyl-[acp] + NADPH(4-)  (cytoplasm)
   Genes: HGNC_3594

50. (3R)-3-Hydroxypalmitoyl-[acyl-carrier-protein] hydro-lyase Fatty acid biosynthesis EC:2.3.1.85
   (R)-3-Hydroxypalmitoyl-ACP <-> water + trans-Hexadec-2-enoyl-[acp]  (cytoplasm)
   Genes: HGNC_3594

51. RE0383
   L-gulonate + NADP(3-) <-> D-glucuronate + proton + NADPH(4-)  (cytoplasm)
   Genes: HGNC_380

52. RE2541
   gama-CEHC-glucuronide + water <-> gama-carboxyethyl-hydroxychroman + D-glucuronate + proton  (cytoplasm)
   Genes: HGNC_6344

53. RE2405
   gama-carboxyethyl-hydroxychroman + UDP-alpha-D-glucuronate(3-) -> gama-CEHC-glucuronide + UDP(3-)  (cytoplasm)
   Genes: HGNC_12530

54. UTP:Sedoheptulose 7-phosphate 1-phosphotransferase EC:2.7.1.11
   sedoheptulose 7-phosphate(2-) + UTP(4-) <-> sedoheptulose 1,7-bisphosphate(4-) + proton + UDP(3-)  (cytoplasm)

55. Sedoheptulose 1,7-bisphosphate D-glyceraldehyde-3-phosphate-lyase Carbon fixation EC:4.1.2.13
   sedoheptulose 1,7-bisphosphate(4-) <-> glycerone phosphate(2-) + D-erythrose 4-phosphate(2-)  (cytoplasm)
   Genes: HGNC_414 or HGNC_417 or HGNC_418

56. ATP:Sedoheptulose 7-phosphate 1-phosphotransferase EC:2.7.1.11
   ATP(4-) + sedoheptulose 7-phosphate(2-) <-> sedoheptulose 1,7-bisphosphate(4-) + ADP(3-) + proton  (cytoplasm)
   Genes: HGNC_8876 or HGNC_8877 or HGNC_8878

57. ATP pyrophosphohydrolase Purine metabolism EC:3.6.1.5
   ADP(3-) + water -> AMP(2-) + proton + hydrogenphosphate  (cytoplasm)
   Genes: HGNC_24860 or HGNC_3363 or HGNC_3365

58. Propinol adenylate:CoA ligase (AMP-forming) Propanoate metabolism EC:6.2.1.17 EC:6.2.1.1
   Propinol adenylate + coenzyme A(4-) <-> AMP(2-) + 2 proton + propionyl-CoA(4-)  (cytoplasm)
   Genes: HGNC_15814 or HGNC_16091 or HGNC_24723

59. EC:6.2.1.3
   ATP(4-) + coenzyme A(4-) + palmitoleate <-> palmitoleoyl-CoA(4-) + AMP(2-) + diphosphate(3-)  (cytoplasm)

60. Palmitoyl-CoA:L-carnitine O-palmitoyltransferase Fatty acid metabolism EC:2.3.1.21
   palmitoleoyl-CoA(4-) + (R)-carnitine <-> coenzyme A(4-) + O-palmitoleoylcarnitine  (cytoplasm)

61. R group phosphotase 3
   fatty acid anion + ATP(4-) + coenzyme A(4-) + 4 proton -> fatty acyl-CoA + AMP(2-) + diphosphate(3-)  (cytoplasm)

62. Acetyl adenylate:CoA ligase (AMP-forming) Pyruvate metabolism EC:6.2.1.1
   5'-acetylphosphoadenosine + coenzyme A(4-) -> acetyl-CoA(4-) + AMP(2-) + proton  (cytoplasm)
   Genes: HGNC_15814

63. acetyl-CoA hydrolase
   acetyl-CoA(4-) + water -> acetate + coenzyme A(4-) + proton  (cytoplasm)
   Genes: HGNC_24436

64. Acetate:CoA ligase (AMP-forming) Pyruvate metabolism EC:6.2.1.1
   acetate + ATP(4-) + proton -> 5'-acetylphosphoadenosine + diphosphate(3-)  (cytoplasm)
   Genes: HGNC_15814 or HGNC_16091

65. RE3245
   water + oleoyl-CoA(4-) <-> coenzyme A(4-) + proton + oleate  (cytoplasm)

66. fatty-acid--CoA ligase (dodecanoate, n-C12:0)
   ATP(4-) + coenzyme A(4-) + dodecanoate -> AMP(2-) + lauroyl-CoA(4-) + diphosphate(3-)  (cytoplasm)

67. Hydroxymethylglutaryl CoA synthase (ir)
   acetoacetyl-CoA(4-) + acetyl-CoA(4-) + water -> coenzyme A(4-) + proton + (3S)-3-hydroxy-3-methylglutaryl-CoA  (cytoplasm)
   Genes: HGNC_5007

68. Hydroxymethylglutaryl CoA reductase (ir) in cytosol
   2 proton + (3S)-3-hydroxy-3-methylglutaryl-CoA + 2 NADPH(4-) -> coenzyme A(4-) + (R)-mevalonate + 2 NADP(3-)  (cytoplasm)
   Genes: HGNC_5006

69. steroyl-CoA,hydrogen-donor:oxygen oxidoreductase Polyunsaturated fatty acid biosynthesis EC:1.14.19.1
   2 Ferrocytochrome b5 + dioxygen + palmitoyl-CoA(4-) <-> palmitoleoyl-CoA(4-) + 2 ferricytochrome b5 + 2 water  (cytoplasm)
   Genes: HGNC_10571 or HGNC_21088

70. steroyl-CoA,hydrogen-donor:oxygen oxidoreductase Polyunsaturated fatty acid biosynthesis EC:1.14.19.1
   2 Ferrocytochrome b5 + dioxygen + stearoyl-CoA(4-) <-> 2 ferricytochrome b5 + 2 water + oleoyl-CoA(4-)  (cytoplasm)
   Genes: HGNC_10571 or HGNC_21088

71. 2-(Formamido)-N1-(5-phosphoribosyl)acetamidine cyclo-ligase (ADP-forming) Purine metabolism EC:6.3.3.1
   ATP(4-) + 2-formamido-N(1)-(5-O-phosphonato-D-ribosyl)acetamidine <-> ADP(3-) + 5-amino-1-(5-phosphonato-D-ribosyl)imidazol-3-ium + 2 proton + hydrogenphosphate  (cytoplasm)
   Genes: HGNC_4163

72. phosphoribosylaminoimidazole carboxylase / phosphoribosylaminoimidazolesuccinocarboxamide synthase
   5-amino-1-(5-phosphonato-D-ribosyl)imidazol-3-ium + L-aspartate(1-) + ATP(4-) + carbon dioxide <-> SAICAR(4-) + ADP(3-) + 2 proton + hydrogenphosphate  (cytoplasm)
   Genes: HGNC_8587

73. adenylosuccinate lyase
   SAICAR(4-) -> 5-amino-1-(5-phospho-D-ribosyl)imidazole-4-carboxamide(2-) + fumarate(2-)  (cytoplasm)
   Genes: HGNC_291

74. RE3381
   alpha-CEHC-glucuronide + water <-> 3-carboxy-alpha-chromanol + D-glucuronate + proton  (cytoplasm)
   Genes: HGNC_6344

75. RE2404
   3-carboxy-alpha-chromanol + UDP-alpha-D-glucuronate(3-) -> alpha-CEHC-glucuronide + UDP(3-)  (cytoplasm)
   Genes: HGNC_12530

76. RE0583
   proton + NADPH(4-) + trans-2-octadecenoyl-CoA -> NADP(3-) + stearoyl-CoA(4-)  (cytoplasm)

77. RE1303
   proton + NADPH(4-) + dioxygen + calciol -> calcidiol + water + NADP(3-)  (cytoplasm)

78. gamma-glutamyltranspeptidase Glutathione metabolism EC:3.4.11.4
   glutathionate(1-) + water <-> L-cysteinylglycine + L-glutamate(1-)  (cytoplasm)
   Genes: HGNC_4250 or HGNC_4251 or HGNC_4260 or HGNC_26891 or HGNC_4259 or HGNC_16437 or HGNC_18596 or HGNC_33426

79. protein component of biomass
   0.71619 L-alanine + 0.508867 L-argininium(1+) + 0.395779 L-asparagine + 0.499448 L-aspartate(1-) + 29.2504 ATP(4-) + 0.0659646 L-cysteine + 0.461756 L-glutamine + 0.546558 L-glutamate(1-) + 0.7633 glycine + 29.2504 water + 0.179051 L-histidine + 0.405212 L-isoleucine + 0.77272 L-leucine + 0.838683 L-lysinium(1+) + 0.216742 L-methionine + 0.367521 L-phenylalanine + 0.584249 L-proline + 0.555992 L-serine + 0.442904 L-threonine + 0.018847 L-tryptophan + 0.226161 L-tyrosine + 0.499448 L-valine -> 29.2504 ADP(3-) + protein component of biomass + 29.2504 proton + 29.2504 hydrogenphosphate  (cytoplasm)

80. Generic human biomass reaction
   0.014 DNA component of biomass + 0.058 RNA component of biomass + 0.071 carbohydrate component of biomass + 0.097 lipid component of biomass + 0.054 other component of biomass + 0.706 protein component of biomass ->  (cytoplasm)

81. S-(hydroxymethyl)glutathione synthase Methane metabolism EC:4.4.1.22
   formaldehyde + glutathionate(1-) <-> S-(hydroxymethyl)glutathione(1-)  (cytoplasm)

82. L-Serine:pyruvate aminotransferase Glycine, serine and threonine metabolism EC:2.6.1.51
   pyruvate + L-serine -> L-alanine + 3-hydroxypyruvate  (cytoplasm)
   Genes: HGNC_341

83. adenylosuccinate lyase
   N(6)-(1,2-dicarboxylatoethyl)-AMP(4-) -> AMP(2-) + fumarate(2-)  (cytoplasm)
   Genes: HGNC_291

84. aspartate carbamoyltransferase (reversible)
   L-aspartate(1-) + carbamoyl phosphate(2-) <-> N-carbamoyl-L-aspartate(2-) + proton + hydrogenphosphate  (cytoplasm)
   Genes: HGNC_1424

85. cytidylate kinase (dCMP)
   CTP(4-) + dCMP(2-) <-> CDP(3-) + dCDP(3-)  (cytoplasm)
   Genes: HGNC_18170

86. cytidylate kinase (CMP,CTP)
   CMP(2-) + CTP(4-) <-> 2 CDP(3-)  (cytoplasm)
   Genes: HGNC_18170

87. CTP:D-Tagatose 6-phosphate 1-phosphotransferase Galactose metabolism EC:2.7.1.11
   D-tagatofuranose 6-phosphate(2-) + CTP(4-) <-> D-tagatofuranose 1,6-bisphosphate(4-) + CDP(3-) + proton  (cytoplasm)
   Genes: HGNC_8876

88. ITP:D-Tagatose 6-phosphate 1-phosphotransferase Galactose metabolism EC:2.7.1.11
   D-tagatofuranose 6-phosphate(2-) + ITP(3-) <-> D-tagatofuranose 1,6-bisphosphate(4-) + proton + IDP(3-)  (cytoplasm)

89. glucose-6-phosphate dehydrogenase, endoplasmic reticulum
   D-glucopyranose 6-phosphate(2-) + NAD(1-) <-> 6-O-phosphonato-D-glucono-1,5-lactone(2-) + proton + NADH(2-)  (endoplasmic reticulum)
   Genes: HGNC_4795

90. glucose 6-phosphate dehydrogenase, endoplasmic reticulum
   D-glucopyranose 6-phosphate(2-) + NADP(3-) <-> 6-O-phosphonato-D-glucono-1,5-lactone(2-) + proton + NADPH(4-)  (endoplasmic reticulum)
   Genes: HGNC_4057 or HGNC_4795

91. Lanosterol,NADPH:oxygen oxidoreductase (14-methyl cleaving) Biosynthesis of steroids EC:1.14.13.70
   2 proton + lanosterol + 3 NADPH(4-) + 3 dioxygen <-> 4,4-dimethyl-5alpha-cholesta-8,14,24-trien-3beta-ol + formate + 4 water + 3 NADP(3-)  (endoplasmic reticulum)
   Genes: HGNC_2649

92. hydroxysteroid (17-beta) dehydrogenase 7  Biosynthesis of steroids EC:1.1.1.270
   3-dehydro-4-methylzymosterol + proton + NADPH(4-) <-> 4alpha-methylzymosterol + NADP(3-)  (endoplasmic reticulum)
   Genes: HGNC_5215

93. EC:2.3.1.86
   4 proton + gamma-linolenoyl-CoA(4-) + 2 malonyl-CoA(5-) + 2 NADPH(4-) + 2 dioxygen -> 4 carbon dioxide + 2 coenzyme A(4-) + all-cis-icosa-8,11,14-trienoyl-CoA + 2 water + 2 NADP(3-)  (endoplasmic reticulum)

94. RE1796
   20-hydroxycholesterol + NAD(1-) <-> proton + NADH(2-) + 7alpha-hydroxycholest-4-en-3-one  (endoplasmic reticulum)
   Genes: HGNC_18324

95. carboxylic acid dissociation
   carbon dioxide + water <-> proton + hydrogencarbonate  (mitochondrion)
   Genes: HGNC_1377 or HGNC_1378

96. Acetyl-Coa carboxylase, beta isoform
   acetyl-CoA(4-) + ATP(4-) + hydrogencarbonate -> ADP(3-) + proton + malonyl-CoA(5-) + hydrogenphosphate  (mitochondrion)
   Genes: HGNC_85

97. 3,5-cyclic-nucleotide phosphodiesterase, Nucleus
   3',5'-cyclic GMP(1-) + water -> GMP(2-) + proton  (nucleus)
   Genes: HGNC_8795

98. inorganic diphosphatase, endoplasmic reticulum, EC 3.6.1.1
   water + diphosphate(3-) -> proton + 2 hydrogenphosphate  (endoplasmic reticulum)
   Genes: HGNC_24861 or HGNC_28906 or HGNC_4056

99. inorganic diphosphatase, nuclear, EC 3.6.1.1
   water + diphosphate(3-) -> proton + 2 hydrogenphosphate  (nucleus)

100. Peroxidase (multiple substrates), EC 1.11.1.21, 1.11.1.6, 1.11.1.7
   hydrogen peroxide + methanol -> formaldehyde + 2 water  (lysosome)
   Genes: HGNC_7218

101. UDP-N-acetyl-D-glucosamine 2-epimerase (Hydrolysis)
   water + UDP-N-acetyl-alpha-D-glucosamine(2-) -> aldehydo-N-acetyl-D-mannosamine + proton + UDP(3-)  (cytoplasm)
   Genes: HGNC_23657

102. Fe(II):oxygen oxidoreductase Porphyrin and chlorophyll metabolism EC:1.16.3.1
   4 iron(2+) + 4 proton + dioxygen -> 4 iron(3+) + 2 water  (extracellular space)
   Genes: HGNC_17345 or (HGNC_2295 and HGNC_3976 and HGNC_3999) or HGNC_2295

103. N-(omega)-Hydroxyarginine,NADPH:oxygen oxidoreductase (nitric-oxide-forming) Arginine and proline metabolism EC:1.14.13.39
   4 N(5)-[(Z)-amino(hydroxyimino)methyl]ornithine + 3 dioxygen <-> 4 L-citrulline + 2 water + 4 proton + 4 nitric oxide  (cytoplasm)

104. Carbon-dioxide:ammonia ligase (ADP-forming,carbamate-phosphorylating) Urea cycle and metabolism of amino groups / Nitrogen metabolism EC:6.3.4.16
   2 ATP(4-) + carbon dioxide + water + ammonium -> 2 ADP(3-) + carbamoyl phosphate(2-) + 3 proton + hydrogenphosphate  (mitochondrion)

105. r0121
   GTP(4-) + water + 4 proton <-> Formamidopyrimidine nucleoside triphosphate  (nucleus)
   Genes: HGNC_4193

106. r0776
   Formamidopyrimidine nucleoside triphosphate + water <-> 2,5-diamino-6-ribosylamino-4(3H)pyrimidinone 5'-triphosphate + formate + 5 proton  (nucleus)
   Genes: HGNC_4193

107. r0778
   2,5-diamino-6-ribosylamino-4(3H)pyrimidinone 5'-triphosphate + 4 proton <-> 2,5-Diamino-6-(5-triphosphoryl-3,4-trihydroxy-2-oxopentyl)- amino-4-oxopyrimidine  (nucleus)
   Genes: HGNC_4193

108. r0709
   7,8-dihydroneopterin 3'-triphosphate(4-) + water + 4 proton <-> 2,5-Diamino-6-(5-triphosphoryl-3,4-trihydroxy-2-oxopentyl)- amino-4-oxopyrimidine  (nucleus)
   Genes: HGNC_4193

109. gamma-glutamyltranspeptidase Glutathione metabolism EC:3.4.11.4
   glutathionate(1-) + water <-> L-cysteinylglycine + L-glutamate(1-)  (extracellular space)
   Genes: HGNC_4250 or HGNC_4251 or HGNC_4260 or HGNC_26891 or HGNC_4259 or HGNC_16437 or HGNC_18596 or HGNC_33426

110. citrate hydro-lyase Citrate cycle (TCA cycle) / Glyoxylate and dicarboxylate metabolism EC:4.2.1.4
   citrate(3-) <-> cis-aconitate(3-) + water  (mitochondrion)
   Genes: HGNC_117 or HGNC_118

111. isocitrate hydro-lyase Citrate cycle (TCA cycle) / Glyoxylate and dicarboxylate metabolism EC:4.2.1.3
   isocitrate(3-) <-> cis-aconitate(3-) + water  (mitochondrion)
   Genes: HGNC_117 or HGNC_118

112. Propanoate:CoA ligase (AMP-forming) Propanoate metabolism EC:6.2.1.1 EC:6.2.1.17
   ATP(4-) + 2 proton + propionate -> Propinol adenylate + diphosphate(3-)  (cytoplasm)
   Genes: HGNC_15814 or HGNC_16091 or HGNC_24723

113. Propanoate:CoA ligase (AMP-forming) Propanoate metabolism EC:6.2.1.1 EC:6.2.1.17
   ATP(4-) + 2 proton + propionate -> Propinol adenylate + diphosphate(3-)  (mitochondrion)
   Genes: HGNC_15814 or HGNC_16091 or HGNC_24723

114. Propinol adenylate:CoA ligase (AMP-forming) Propanoate metabolism EC:6.2.1.17
   Propinol adenylate + coenzyme A(4-) <-> AMP(2-) + 2 proton + propionyl-CoA(4-)  (mitochondrion)
   Genes: HGNC_15814 or HGNC_16091 or HGNC_24723

115. Propanoyl-CoA:(acceptor) 2,3-oxidoreductase beta-Alanine metabolism EC:1.3.3.6 EC:1.3.99.3
   propionyl-CoA(4-) + coenzyme Q10 -> acryloyl-CoA(4-) + ubiquinol-10  (mitochondrion)

116. ATP:(R)-glycerate 3-phosphotransferase Glycine, serine and threonine metabolism EC:2.7.1.31
   ATP(4-) + D-glycerate -> 3-phosphonato-D-glycerate(3-) + ADP(3-) + proton  (cytoplasm)
   Genes: HGNC_24247

117. Lactose 6-phosphate galactohydrolase Galactose metabolism EC:3.2.1.23
   Lactose-6P + water <-> lactose + hydrogenphosphate  (extracellular space)
   Genes: HGNC_4298

118. 4-methyl-2-oxopentanoate:[dihydrolipoyllysine-residue (2-methylpropanoyl)transferase] lipoyllysine 2-oxidoreductase (decarboxylating, acceptor-2-methylpropanoylating) EC:1.2.4.4
   4-methyl-2-oxopentanoate + proton + lipoamide -> S(8)-(3-methylbutanoyl)dihydrolipoamide + carbon dioxide  (mitochondrion)
   Genes: HGNC_32393 and HGNC_986 and HGNC_987

119. 3-methylbutanoyl-CoA:enzyme N6-(dihydrolipoyl)lysine S-(3-methylbutanoyl)transferase Valine, leucine and isoleucine degradation EC:2.3.1.168
   S(8)-(3-methylbutanoyl)dihydrolipoamide + coenzyme A(4-) -> dihydrolipoamide + isovaleryl-CoA(4-)  (mitochondrion)
   Genes: HGNC_2698

120. succinyl-CoA:enzyme N6-(dihydrolipoyl)lysine S-succinyltransferase Citrate cycle (TCA cycle) EC:2.3.1.61
   dihydrolipoamide + succinyl-CoA(5-) <-> S(8)-succinyldihydrolipoamide + coenzyme A(4-)  (mitochondrion)
   Genes: HGNC_2911

121. 2-oxoglutarate dehydrogenase E1 component Citrate cycle (TCA cycle) EC:1.2.4.2
   3-carboxy-1-hydroxypropylthiamine diphosphate + lipoamide <-> S(8)-succinyldihydrolipoamide + thiamine(1+) diphosphate(1-)  (mitochondrion)
   Genes: HGNC_8124

122. 2-oxoglutarate dehydrogenase E1 component Citrate cycle (TCA cycle) EC:1.2.4.2
   2-oxoglutarate(2-) + proton + thiamine(1+) diphosphate(1-) -> 3-carboxy-1-hydroxypropylthiamine diphosphate + carbon dioxide  (mitochondrion)
   Genes: HGNC_8124

123. Succinyl-CoA:glycine C-succinyl-transferase(decarboxylating) EC:2.3.1.37
   glycine + proton + succinyl-CoA(5-) <-> 2-amino-3-oxoadipic acid + coenzyme A(4-)  (mitochondrion)
   Genes: HGNC_396 or HGNC_397